miBC2022_Adlercreutzia_agrestimuris_DSM109821-draft (thh32/MiMiC2): glycolysis V (Pyrococcus)
Organism: an organism or community that the file does not name
16 reactions and 4 genes.

- 2-Phospho-D-glycerate <-> H2O + Phosphoenolpyruvate in the cytosol. 2-phospho-D-glycerate hydro-lyase (phosphoenolpyruvate-forming) (EC 4.2.1.11), encoded by NODE_1_length_816679_cov_539.332728_777967_779256. KEGG R00658; MetaNetX MNXR97932.
- H+ + ADP + Phosphoenolpyruvate -> Pyruvate + ATP in the cytosol. ATP:pyruvate 2-O-phosphotransferase (EC 2.7.1.40), encoded by NODE_2_length_567955_cov_523.335866_433907_435376. KEGG R00200; MetaNetX MNXR103371.
- H+ + Phosphoenolpyruvate + GDP -> Pyruvate + GTP in the cytosol. GTP:pyruvate 2-O-phosphotransferase (EC 2.7.1.40), encoded by NODE_2_length_567955_cov_523.335866_433907_435376. KEGG R00430; MetaNetX MNXR100460.
- H+ + Phosphoenolpyruvate + CDP -> Pyruvate + CTP in the cytosol. CTP:pyruvate 2-O-phosphotransferase (EC 2.7.1.40), encoded by NODE_2_length_567955_cov_523.335866_433907_435376. KEGG R00572; MetaNetX MNXR103373.
- H+ + UDP + Phosphoenolpyruvate -> Pyruvate + UTP in the cytosol. UTP:pyruvate 2-O-phosphotransferase (EC 2.7.1.40), encoded by NODE_2_length_567955_cov_523.335866_433907_435376. KEGG R00659; MetaNetX MNXR103372.
- H+ + Phosphoenolpyruvate + IDP -> Pyruvate + ITP in the cytosol. ITP:pyruvate 2-O-phosphotransferase (EC 2.7.1.40), encoded by NODE_2_length_567955_cov_523.335866_433907_435376. KEGG R00724; MetaNetX MNXR103374.
- H+ + Phosphoenolpyruvate + dADP -> Pyruvate + dATP in the cytosol. dATP:pyruvate 2-O-phosphotransferase (EC 2.7.1.40), encoded by NODE_2_length_567955_cov_523.335866_433907_435376. KEGG R01138; MetaNetX MNXR97145.
- H+ + Phosphoenolpyruvate + dGDP -> Pyruvate + dGTP in the cytosol. dGTP:pyruvate 2-O-phosphotransferase (EC 2.7.1.40), encoded by NODE_2_length_567955_cov_523.335866_433907_435376. KEGG R01858; MetaNetX MNXR95613.
- H+ + Phosphoenolpyruvate + NDP -> Pyruvate + NTP in the cytosol. NTP:pyruvate O2-phosphotransferase (EC 2.7.1.40), encoded by NODE_2_length_567955_cov_523.335866_433907_435376. KEGG R02320; MetaNetX MNXR107441.
- D-glucose-6-phosphate <-> D-fructose-6-phosphate in the cytosol. D-glucose-6-phosphate aldose-ketose-isomerase (EC 5.3.1.9), no gene assigned. KEGG R00771; MetaNetX MNXR106678.
- beta-D-Glucose 6-phosphate <-> D-fructose-6-phosphate in the cytosol. beta-D-Glucose 6-phosphate ketol-isomerase (EC 5.3.1.9), no gene assigned.
- Glyceraldehyde3-phosphate <-> Glycerone-phosphate in the cytosol. D-glyceraldehyde-3-phosphate aldose-ketose-isomerase (EC 5.3.1.1), encoded by NODE_5_length_122310_cov_510.707076_4014_3265. KEGG R01015; MetaNetX MNXR104918.
- 2-Phospho-D-glycerate <-> 3-Phosphoglycerate in the cytosol. 2-Phospho-D-glycerate 2,3-phosphomutase (EC 5.4.2.12), encoded by NODE_5_length_122310_cov_510.707076_3214_1700. KEGG R01518; MetaNetX MNXR102547.
- D-glucose-6-phosphate <-> beta-D-Glucose 6-phosphate in the cytosol. alpha-D-Glucose 6-phosphate ketol-isomerase (EC 5.3.1.9), no gene assigned.
- 3-Phospho-D-erythronate <-> H2O + Phosphoenol-4-deoxy-3-tetrulosonate in the cytosol. 3-Phospho-D-erythronate hydro-lyase (EC 4.2.1.11), encoded by NODE_1_length_816679_cov_539.332728_777967_779256. KEGG R04206; MetaNetX MNXR108733.
- 6-O-phosphonato-alpha-D-glucopyranose <-> 6-O-phosphonato-beta-D-fructofuranose in the cytosol. alpha-D-Glucose 6-phosphate ketol-isomerase (EC 5.3.1.9), no gene assigned.